Pathway: Streptomycin biosynthesis - Allobosea sp. NBC_00550
KEGG pathway bow00521
Organism: Allobosea sp. NBC_00550 (Prokaryotes > Bacteria > Alphaproteobacteria > Allobosea)
Derived from the reference map by orthology, which does not show that the pathway is active here.
Only part of this genome's gene assignments is listed here.
Class: Metabolism > Biosynthesis of other secondary metabolites

dTDP-L-Rha biosynthesis, Glc-1P => dTDP-L-Rha (module M00793, complete in this genome)
1. D-Glucose 1-phosphate => dTDP-glucose. dTTP + D-Glucose 1-phosphate <=> Diphosphate + dTDP-glucose (R02328, EC 2.7.7.24). Catalysed by glucose-1-phosphate thymidylyltransferase: rfbA (NWE53_19470).
2. dTDP-glucose => dTDP-4-oxo-6-deoxy-D-glucose. dTDP-glucose <=> dTDP-4-oxo-6-deoxy-D-glucose + H2O (R06513, EC 4.2.1.46). Catalysed by dTDP-glucose 4,6-dehydratase: rfbB (NWE53_19455).
3. dTDP-4-oxo-6-deoxy-D-glucose <=> dTDP-4-dehydro-beta-L-rhamnose (R06514, EC 5.1.3.13). Catalysed by dTDP-4-dehydrorhamnose 3,5-epimerase: rfbC (NWE53_19460).
4. dTDP-4-dehydro-beta-L-rhamnose => dTDP-L-rhamnose. dTDP-L-rhamnose + NADP+ <=> dTDP-4-dehydro-beta-L-rhamnose + NADPH + H+ (R02777, EC 1.1.1.133). Catalysed by dTDP-4-dehydrorhamnose reductase: rfbD (NWE53_19465), rfbD (NWE53_19670).

Further reactions
  D-Glucose 1-phosphate <=> D-Glucose 6-phosphate (R08639, EC 5.4.2.2). Catalysed by phosphoglucomutase: pgm (NWE53_11875).
  myo-Inositol => 2,4,6/3,5-Pentahydroxycyclohexanone. myo-Inositol + NAD+ <=> 2,4,6/3,5-Pentahydroxycyclohexanone + NADH + H+ (R01183, EC 1.1.1.18). Catalysed by myo-inositol 2-dehydrogenase / D-chiro-inositol 1-dehydrogenase: iolG (NWE53_22750).

Modules complete in this genome
  dTDP-L-Rha biosynthesis, Glc-1P => dTDP-L-Rha (M00793)
